767031.3 (emmamglass/PATHGENN): Folate biosynthesis
Organism: Prevotella denticola F0289
14 reactions and 16 genes.
The model file names no subsystems; reactions are grouped by the subsystem or pathway that their identifiers have in BiGG, VMH, KEGG or MetaCyc, so a group may be only a fragment of its pathway.
Gene identifiers with a prefix, such as pdn:HMPREF9137_0481, appear to be sequence matches in KEGG and can belong to other species.

1. Aminodeoxychorismate Synthase (rxn20499_c), EC 2.6.1.85
   Chorismate + L-Glutamine <=> ADC + L-Glutamate  (cytosol)
   Genes: pdn:HMPREF9137_0481 or roa:Pd630_LPD03332

2. 7,8-dihydrofolate synthetase (rxn19488_c), EC 6.3.2.12, 6.3.2.17
   ATP + L-Glutamate + Dihydropteroate => ADP + Phosphate + H+ + Dihydrofolate  (cytosol)
   Genes: pdn:HMPREF9137_1865

3. Aminodeoxychorismate Lyase (rxn19071_c), EC 4.1.3.38
   ADC => Pyruvate + H+ + ABEE  (cytosol)
   Genes: pdn:HMPREF9137_0482

4. (2-amino-4-hydroxy-7,8-dihydropteridin-6-yl)methyl-diphosphate:4-aminobenzoate 2-amino-4-hydroxydihydropteridine-6-methenyltransferase (rxn30380_c), EC 2.5.1.15
   ABEE + 2-Amino-4-hydroxy-6-hydroxymethyl-7-8-dihydropteridinediphosphate => Dihydropteroate + PPi  (cytosol)
   Genes: pdn:HMPREF9137_0315

5. 2-Amino-4-hydroxy-6-hydroxymethyl-7,8-dihydropteridine:4- (rxn30369_c), EC 2.5.1.15
   6-hydroxymethyl dihydropterin + ABEE <=> H2O + Dihydropteroate  (cytosol)
   Genes: pdn:HMPREF9137_0315

6. Gtp 8,9-Hydrolase (rxn00302_c), EC 3.5.4.16
   H2O + GTP => Formamidopyrimidine nucleoside triphosphate + H+  (cytosol)
   Genes: wsu:WS2117 or gha:NCTC10459_00851 or pdn:HMPREF9137_1057

7. Formamidopyrimidine Nucleoside Triphosphate Amidohydrolase (rxn03419_c), EC 3.5.4.16
   H2O + Formamidopyrimidine nucleoside triphosphate <=> 2,5-Diaminopyrimidine nucleoside triphosphate + Formate + H+  (cytosol)
   Genes: wsu:WS2117 or gha:NCTC10459_00851 or pdn:HMPREF9137_1057

8. 2,5-Diaminopyrimidine Nucleoside Triphosphate Mutase (rxn03421_c), EC 3.5.4.16
   2,5-Diaminopyrimidine nucleoside triphosphate <=> 2,5-Diamino-6-(5'-triphosphoryl-3',4'-trihydroxy-2'-oxopentyl)- amino-4-oxopyrimidine  (cytosol)
   Genes: wsu:WS2117 or gha:NCTC10459_00851 or pdn:HMPREF9137_1057

9. 2-Amino-4-Hydroxy-6-(Erythro-1,2,3-Trihydroxypropyl) Dihydropteridine Triphosphate Hydrolase (rxn03174_c), EC 3.5.4.16
   2,5-Diamino-6-(5'-triphosphoryl-3',4'-trihydroxy-2'-oxopentyl)- amino-4-oxopyrimidine => 7,8-Dihydroneopterin 3'-triphosphate + H2O  (cytosol)
   Genes: wsu:WS2117 or gha:NCTC10459_00851 or pdn:HMPREF9137_1057

10. 2-Amino-4-Hydroxy-6-(Erythro-1,2,3-Trihydroxypropyl) Dihydropteridine Triphosphate Phosphohydrolase (Alkaline Optimum) (rxn03167_c), EC 3.1.3.1
   3 H2O + 7,8-Dihydroneopterin 3'-triphosphate => Dihydroneopterin + 3 Phosphate + 2 H+  (cytosol)
   Genes: llm:llmg_1854

11. Dihydroneopterin Aldolase (rxn30368_c), EC 4.1.2.25
   Dihydroneopterin <=> Glycolaldehyde + 6-hydroxymethyl dihydropterin  (cytosol)
   Genes: pdn:HMPREF9137_2496

12. 2-amino-4-hydroxy-6-hydroxymethyldihydropteridine diphosphokinase (rxn30396_c), EC 2.7.6.3
   ATP + 6-hydroxymethyl dihydropterin <=> AMP + 2 H+ + 2-Amino-4-hydroxy-6-hydroxymethyl-7-8-dihydropteridinediphosphate  (cytosol)
   Genes: pdn:HMPREF9137_1082 or pdn:HMPREF9137_1393

13. Molybdenum Cofactor Biosynthesis Protein 1 (rxn24829_c), EC 4.1.99.18
   H2O + GTP => 8-amino-2,12,12-trihydroxy-4,4a,5a,6,9,10,11,11a,12,12a-decahydro-[1,3,2]dioxaphosphinino[4',5':5,6]pyrano[3,2-g]pteridine 2-oxide + PPi + H+  (cytosol)
   Genes: tey:GLW17_06225 or caby:Cabys_2040 or ckn:Calkro_1824

14. 7-carboxy-7-carbaguanine:ammonia ligase (ADP-forming) (rxn16824_c), EC 6.3.4.20
   2-amino-4-oxo-4,7-dihydro-3H-pyrrolo[2,3-d]pyrimidine-5-carboxylate + ATP + NH3 => 7-Cyano-7-deazaguanine + H2O + ADP + Phosphate + H+  (cytosol)
   Genes: pdn:HMPREF9137_0109

Genes: pdn:HMPREF9137_0481, roa:Pd630_LPD03332, wsu:WS2117, gha:NCTC10459_00851, pdn:HMPREF9137_1057, tey:GLW17_06225, caby:Cabys_2040, ckn:Calkro_1824, pdn:HMPREF9137_0315, pdn:HMPREF9137_0109, pdn:HMPREF9137_0482, llm:llmg_1854, pdn:HMPREF9137_2496, pdn:HMPREF9137_1865, pdn:HMPREF9137_1082, pdn:HMPREF9137_1393